Path2Models BMID000000142718: Tropane, piperidine and pyridine alkaloid biosynthesis
Organism: Cylindrospermum stagnale PCC 7417
4 reactions and 3 genes.
The model assigns no subsystems; reactions are grouped by the KEGG pathway of their KEGG reaction, so a group may be only a fragment of its pathway. Arrows are two-way because the pipeline did not curate directions.

reaction | equation | compartment | EC | gene rule | PMID
L-Phenylalanine:2-oxoglutarate aminotransferase | 2-oxoglutarate + L-phenylalanine ⇌ keto-phenylpyruvate + L-glutamate | intracellular | 2.6.1.1, 2.6.1.24, 2.6.1.42, 2.6.1.5, 2.6.1.57, 2.6.1.58, 2.6.1.60, 2.6.1.7, 2.6.1.9 | Cylst_0191 or Cylst_0295 | -
L-phenylalanine:pyruvate aminotransferase | pyruvate + L-phenylalanine ⇌ keto-phenylpyruvate + L-alanine zwitterion | intracellular | 2.6.1.58 | Cylst_0191 or Cylst_0295 | -
primary-amine oxidase | H(+) + NH4(+) + 1-methylpyrrolinium + hydrogen peroxide ⇌ H(+) + N-methylputrescinium(2+) + dioxygen | intracellular | 1.4.3.21, 1.4.3.6 | Cylst_6183 | -
primary-amine oxidase | H(+) + H2O + dioxygen + cadaverine ⇌ H(+) + NH4(+) + hydrogen peroxide + 5-aminopentanal | intracellular | 1.4.3.21 | Cylst_6183 | -